lane121s003996_shovill (franciscozorrilla/soil_auxo): Oxidative Phosphorylation
Organism: an organism or community that the file does not name
9 reactions and 12 genes.
The model file names no subsystems; reactions are grouped by the subsystem or pathway that their identifiers have in BiGG, VMH, KEGG or MetaCyc, so a group may be only a fragment of its pathway.

reaction | equation | compartment | EC | gene rule | PMID
L-Lactate dehydrogenase (ubiquinone) | L-Lactate + Ubiquinone-8 => Pyruvate + Ubiquinol-8 | cytosol | 1.1.2.3 | contig00007_56 and contig00007_57 and contig00007_58 | -
NADPH Quinone Reductase (Ubiquinone-8) | H+ + Nicotinamide adenine dinucleotide phosphate - reduced + Ubiquinone-8 => Nicotinamide adenine dinucleotide phosphate + Ubiquinol-8 | cytosol | - | contig00018_13 | -
NADPH Quinone Reductase (2-Demethylmenaquinone-8) | 2-Demethylmenaquinone 8 + H+ + Nicotinamide adenine dinucleotide phosphate - reduced => 2-Demethylmenaquinol 8 + Nicotinamide adenine dinucleotide phosphate | cytosol | - | contig00018_13 | -
Quinol monooxygenase (Ubiquinol-8) | 2 O2 + Ubiquinol-8 => 2 H+ + 2 Superoxide anion + Ubiquinone-8 | cytosol | - | - | -
Thioredoxin reductase (NADPH) | H+ + Nicotinamide adenine dinucleotide phosphate - reduced + Oxidized thioredoxin => Nicotinamide adenine dinucleotide phosphate + Reduced thioredoxin | cytosol | 1.6.4.5, 1.8.1.9 | contig00001_138 or contig00001_371 or contig00004_53 or contig00006_209 or contig00010_64 or (contig00004_165 and contig00006_209) | -
Cytochrome oxidase bd (menaquinol-8: 2 protons) (periplasm) | 2 H+ [cytosol] + Menaquinol 8 [cytosol] + 0.5 O2 [cytosol] => H2O [cytosol] + 2 H+ [periplasm] + Menaquinone 8 [cytosol] | several | - | contig00001_760 | -
L-Lactate dehydrogenase (menaquinone) | L-Lactate + Menaquinone 8 => Menaquinol 8 + Pyruvate | cytosol | 1.1.2.3 | contig00007_56 and contig00007_57 and contig00007_58 | -
NADH dehydrogenase (menaquinone-8 & 0 protons) | H+ + Menaquinone 8 + Nicotinamide adenine dinucleotide - reduced => Menaquinol 8 + Nicotinamide adenine dinucleotide | cytosol | - | contig00014_24 | -
NADPH Quinone Reductase (Menaquinone-8) | H+ + Menaquinone 8 + Nicotinamide adenine dinucleotide phosphate - reduced => Menaquinol 8 + Nicotinamide adenine dinucleotide phosphate | cytosol | - | contig00014_24 or contig00018_13 | -

Genes: contig00001_760, contig00007_56, contig00007_57, contig00007_58, contig00014_24, contig00018_13, contig00001_138, contig00001_371, contig00004_53, contig00006_209, contig00010_64, contig00004_165